A KEGG organism pathway
Organism: Leclercia sp. J807 (Prokaryotes > Bacteria > Enterobacteria > Leclercia)
Genes are placed on KEGG's reference pathway by orthology. The organism may not use every step.

[Reactions]
  4-Methylcatechol => 3-Methyl-cis,cis-hexadienedioate. 4-Methylcatechol + Oxygen <=> 3-Methyl-cis,cis-hexadienedioate (R05299, EC 1.13.11.1). Catalysed by catechol 1,2-dioxygenase: catA (GNG26_13255).
  3-Methyl-cis,cis-hexadienedioate => 4-Methylmuconolactone. 4-Methylmuconolactone <=> 3-Methyl-cis,cis-hexadienedioate (R05300, EC 5.5.1.1). Catalysed by muconate cycloisomerase: GNG26_13265.
  3-Methyl-cis,cis-hexadienedioate <=> 3-Methylmuconolactone (R09229, EC 5.5.1.1). Catalysed by muconate cycloisomerase: GNG26_13265.
  3-Chloro-2-methyldienelactone => 3-Chloro-2-methylmaleylacetate. 3-Chloro-2-methyldienelactone + H2O <=> 3-Chloro-2-methylmaleylacetate (R09220, EC 3.1.1.45). Catalysed by carboxymethylenebutenolidase: GNG26_18675, GNG26_21185.
  2-Chloro-5-methyl-cis-dienelactone => 2-Chloro-5-methylmaleylacetate. 2-Chloro-5-methyl-cis-dienelactone + H2O <=> 2-Chloro-5-methylmaleylacetate (R09222, EC 3.1.1.45). Catalysed by carboxymethylenebutenolidase: GNG26_18675, GNG26_21185.

Name of this pathway: Toluene degradation - Leclercia sp. J807
KEGG pathway lea00623
Class: Metabolism > Xenobiotics biodegradation and metabolism
